One subsystem of Agrobacterium tumefaciens str. C58 (ModelSEED/ProjectNotebooks), a genome-scale metabolic model of Agrobacterium fabrum str. C58: 7 reactions and 14 genes.
The model file names no subsystems; reactions are grouped by the subsystem or pathway that their identifiers have in BiGG, VMH, KEGG or MetaCyc, so a group may be only a fragment of its pathway.

- Glucose-1-phosphate + TTP <=> PPi + dTDPglucose in the cytosol. dTTP:alpha-D-glucose-1-phosphate thymidylyltransferase (EC 2.7.7.24), encoded by peg_2948.
- dTDPglucose => H2O + dTDP-4-oxo-6-deoxy-D-glucose in the cytosol. dTDPglucose 4,6-hydro-lyase (EC 4.2.1.46), encoded by peg_3478 or peg_2950.
- dTDP-4-oxo-6-deoxy-D-glucose <=> dTDP-4-oxo-L-rhamnose in the cytosol. dTDP-4-dehydro-6-deoxy-D-glucose 3,5-epimerase (EC 5.1.3.13), encoded by peg_2951 or peg_4562.
- dTDP-rhamnose + NADP <=> NADPH + H+ + dTDP-4-oxo-L-rhamnose in the cytosol. dTDP-6-deoxy-L-mannose:NADP+ 4-oxidoreductase (EC 1.1.1.133), encoded by peg_2949.
- D-Glucose + ATP <=> ADP + D-glucose-6-phosphate in the cytosol. ATP:D-glucose 6-phosphotransferase (EC 2.7.1.1, 2.7.1.2), encoded by peg_951.
- H2O + Inositol 3-phosphate => H+ + L-Inositol + Phosphate in the cytosol. 1D-myo-Inositol 3-phosphate phosphahydrolase (EC 3.1.3.25), encoded by peg_2892 or peg_5401 or peg_4550 or peg_5350 or peg_4394.
- L-Inositol + NAD <=> NADH + H+ + 2-Inosose in the cytosol. myo-Inositol:NAD+ 2-oxidoreductase (EC 1.1.1.18), encoded by peg_4259 or peg_5019.

Genes: peg_2948, peg_3478, peg_2950, peg_951, peg_4259, peg_5019, peg_2892, peg_5401, peg_4550, peg_5350, peg_4394, peg_2951, peg_4562, peg_2949

Subsystem: Streptomycin biosynthesis